Biosynthesis of amino acids - Thermococcus paralvinellae
KEGG pathway ths01230
Organism: Thermococcus paralvinellae (Prokaryotes > Archaea > Methanobacteriota > Thermococcus)
Genes are placed on KEGG's reference pathway by orthology. The organism may not use every step.
Class: Pathway map

Glycolysis, core module involving three-carbon compounds (module M00002, complete in this genome):
1) Glycerone phosphate <=> D-Glyceraldehyde 3-phosphate. D-Glyceraldehyde 3-phosphate <=> Glycerone phosphate (R01015, EC 5.3.1.1). Catalysed by triosephosphate isomerase (TIM): TES1_1820.
2) D-Glyceraldehyde 3-phosphate <=> 3-Phospho-D-glyceroyl phosphate. D-Glyceraldehyde 3-phosphate + Orthophosphate + NAD+ <=> 3-Phospho-D-glyceroyl phosphate + NADH + H+ (R01061, EC 1.2.1.59). Catalysed by glyceraldehyde-3-phosphate dehydrogenase (NAD(P)+) (phosphorylating): TES1_0542. Alternatively: D-Glyceraldehyde 3-phosphate + Orthophosphate + NADP+ <=> 3-Phospho-D-glyceroyl phosphate + NADPH + H+ (R01063, EC 1.2.1.59). Catalysed by glyceraldehyde-3-phosphate dehydrogenase (NAD(P)+) (phosphorylating): TES1_0542.
3) 3-Phospho-D-glyceroyl phosphate <=> 3-Phospho-D-glycerate. ATP + 3-Phospho-D-glycerate <=> ADP + 3-Phospho-D-glyceroyl phosphate (R01512, EC 2.7.2.3). Catalysed by phosphoglycerate kinase: TES1_1240.
  Alternative to steps 2-3: D-Glyceraldehyde 3-phosphate => 3-Phospho-D-glycerate. D-Glyceraldehyde 3-phosphate + H2O + 2 Oxidized ferredoxin <=> 3-Phospho-D-glycerate + 2 H+ + 2 Reduced ferredoxin (R07159, EC 1.2.7.6). Catalysed by glyceraldehyde-3-phosphate dehydrogenase (ferredoxin): TES1_1819.
4) 3-Phospho-D-glycerate <=> 2-Phospho-D-glycerate. 2-Phospho-D-glycerate <=> 3-Phospho-D-glycerate (R01518, EC 5.4.2.11, 5.4.2.12). Catalysed by 2,3-bisphosphoglycerate-dependent phosphoglycerate mutase: TES1_1303; 2,3-bisphosphoglycerate-independent phosphoglycerate mutase: TES1_0154.
5) 2-Phospho-D-glycerate <=> Phosphoenolpyruvate. 2-Phospho-D-glycerate <=> Phosphoenolpyruvate + H2O (R00658, EC 4.2.1.11). Catalysed by enolase 1/2/3: TES1_0232, TES1_1539.
6) Phosphoenolpyruvate => Pyruvate. ATP + Pyruvate <=> ADP + Phosphoenolpyruvate (R00200, EC 2.7.1.40). Catalysed by pyruvate kinase: TES1_0745.

Threonine biosynthesis, aspartate => homoserine => threonine (module M00018, complete in this genome):
1) L-Aspartate => 4-Phospho-L-aspartate. ATP + L-Aspartate <=> ADP + 4-Phospho-L-aspartate (R00480, EC 2.7.2.4). Catalysed by aspartate kinase: TES1_0251, TES1_0479.
2) 4-Phospho-L-aspartate => L-Aspartate 4-semialdehyde. L-Aspartate 4-semialdehyde + Orthophosphate + NADP+ <=> 4-Phospho-L-aspartate + NADPH + H+ (R02291, EC 1.2.1.11). Catalysed by aspartate-semialdehyde dehydrogenase: TES1_0476.
3) L-Aspartate 4-semialdehyde => L-Homoserine. L-Homoserine + NAD+ <=> L-Aspartate 4-semialdehyde + NADH + H+ (R01773, EC 1.1.1.3). Catalysed by homoserine dehydrogenase: TES1_0184. Alternatively: L-Homoserine + NADP+ <=> L-Aspartate 4-semialdehyde + NADPH + H+ (R01775, EC 1.1.1.3). Catalysed by homoserine dehydrogenase: TES1_0184.
4) L-Homoserine => O-Phospho-L-homoserine. ATP + L-Homoserine <=> ADP + O-Phospho-L-homoserine (R01771, EC 2.7.1.39). Catalysed by homoserine kinase: TES1_0478.
5) O-Phospho-L-homoserine => L-Threonine. O-Phospho-L-homoserine + H2O <=> L-Threonine + Orthophosphate (R01466, EC 4.2.3.1). Catalysed by threonine synthase: TES1_0052, TES1_0336, TES1_0477, TES1_1070.

Serine biosynthesis, glycerate-3P => serine (module M00020, complete in this genome):
1) 3-Phospho-D-glycerate <=> 3-Phosphonooxypyruvate. 3-Phospho-D-glycerate + NAD+ <=> 3-Phosphonooxypyruvate + NADH + H+ (R01513, EC 1.1.1.95). Catalysed by D-3-phosphoglycerate dehydrogenase / 2-oxoglutarate reductase: TES1_1568.
2) 3-Phosphonooxypyruvate <=> O-Phospho-L-serine. O-Phospho-L-serine + 2-Oxoglutarate <=> 3-Phosphonooxypyruvate + L-Glutamate (R04173, EC 2.6.1.52). Catalysed by phosphoserine transaminase: TES1_0158.
3) O-Phospho-L-serine => L-Serine. O-Phospho-L-serine + H2O <=> L-Serine + Orthophosphate (R00582, EC 3.1.3.3). Catalysed by phosphoserine phosphatase: TES1_0493, TES1_1257.

Pentose phosphate pathway, archaea, fructose-6P => ribose-5P (module M00580, complete in this genome):
1) D-Fructose 6-phosphate <=> D-arabino-Hex-3-ulose 6-phosphate. D-arabino-Hex-3-ulose 6-phosphate <=> D-Fructose 6-phosphate (R05339, EC 5.3.1.27). Catalysed by 3-hexulose-6-phosphate synthase / 6-phospho-3-hexuloisomerase: TES1_0756.
2) D-arabino-Hex-3-ulose 6-phosphate <=> D-Ribulose 5-phosphate. D-Ribulose 5-phosphate + Formaldehyde <=> D-arabino-Hex-3-ulose 6-phosphate (R05338, EC 4.1.2.43). Catalysed by 3-hexulose-6-phosphate synthase / 6-phospho-3-hexuloisomerase: TES1_0756.
3) D-Ribulose 5-phosphate <=> D-Ribose 5-phosphate. D-Ribose 5-phosphate <=> D-Ribulose 5-phosphate (R01056, EC 5.3.1.6). Catalysed by ribose 5-phosphate isomerase A: TES1_0054.

Arginine biosynthesis, ornithine => arginine (module M00844, complete in this genome):
1) Carbamoyl phosphate + L-Ornithine => L-Citrulline. Carbamoyl phosphate + L-Ornithine <=> Orthophosphate + L-Citrulline (R01398, EC 2.1.3.3). Catalysed by ornithine carbamoyltransferase: TES1_0151.
2) L-Citrulline + L-Aspartate => N-(L-Arginino)succinate. ATP + L-Citrulline + L-Aspartate <=> AMP + Diphosphate + N-(L-Arginino)succinate (R01954, EC 6.3.4.5). Catalysed by argininosuccinate synthase: TES1_0498.
3) N-(L-Arginino)succinate => L-Arginine + Fumarate. N-(L-Arginino)succinate <=> Fumarate + L-Arginine (R01086, EC 4.3.2.1). Catalysed by argininosuccinate lyase: TES1_0499.

Cysteine biosynthesis, homocysteine + serine => cysteine (module M00338, complete in this genome):
1) L-Serine + L-Homocysteine => L-Cystathionine. L-Serine + L-Homocysteine <=> L-Cystathionine + H2O (R01290, EC 4.2.1.22). Catalysed by cystathionine beta-synthase: TES1_1395.
2) L-Cystathionine => L-Cysteine. L-Cystathionine + H2O <=> L-Cysteine + Ammonia + 2-Oxobutanoate (R01001, EC 4.4.1.1). Catalysed by cystathionine gamma-lyase: TES1_1396.

Histidine biosynthesis, PRPP => histidine (module M00026, partly present):
1) 5-Phospho-alpha-D-ribose 1-diphosphate => 1-(5-Phospho-D-ribosyl)-ATP. 1-(5-Phospho-D-ribosyl)-ATP + Diphosphate <=> ATP + 5-Phospho-alpha-D-ribose 1-diphosphate (R01071, EC 2.4.2.17). Catalysed by ATP phosphoribosyltransferase: TES1_0520; ATP phosphoribosyltransferase regulatory subunit: TES1_0521.
2) 1-(5-Phospho-D-ribosyl)-ATP => Phosphoribosyl-AMP. 1-(5-Phospho-D-ribosyl)-ATP + H2O <=> Phosphoribosyl-AMP + Diphosphate (R04035, EC 3.6.1.31). Catalysed by phosphoribosyl-AMP cyclohydrolase / phosphoribosyl-ATP pyrophosphohydrolase: TES1_0514.
3) Phosphoribosyl-AMP => 5-(5-Phospho-D-ribosylaminoformimino)-1-(5-phosphoribosyl)-imidazole-4-carboxamide. Phosphoribosyl-AMP + H2O <=> 5-(5-Phospho-D-ribosylaminoformimino)-1-(5-phosphoribosyl)-imidazole-4-carboxamide (R04037, EC 3.5.4.19). Catalysed by phosphoribosyl-AMP cyclohydrolase / phosphoribosyl-ATP pyrophosphohydrolase: TES1_0514.
4) 5-(5-Phospho-D-ribosylaminoformimino)-1-(5-phosphoribosyl)-imidazole-4-carboxamide <=> N-(5'-Phospho-D-1'-ribulosylformimino)-5-amino-1-(5''-phospho-D-ribosyl)-4-imidazolecarboxamide (R04640, EC 5.3.1.16). Catalysed by phosphoribosylformimino-5-aminoimidazole carboxamide ribotide isomerase: TES1_0516.
5) N-(5'-Phospho-D-1'-ribulosylformimino)-5-amino-1-(5''-phospho-D-ribosyl)-4-imidazolecarboxamide => D-erythro-1-(Imidazol-4-yl)glycerol 3-phosphate. N-(5'-Phospho-D-1'-ribulosylformimino)-5-amino-1-(5''-phospho-D-ribosyl)-4-imidazolecarboxamide + L-Glutamine <=> D-erythro-1-(Imidazol-4-yl)glycerol 3-phosphate + 1-(5'-Phosphoribosyl)-5-amino-4-imidazolecarboxamide + L-Glutamate (R04558, EC 4.3.2.10). Catalysed by imidazole glycerol-phosphate synthase subunit HisF: TES1_0515; imidazole glycerol-phosphate synthase subunit HisH: TES1_0517.
6) D-erythro-1-(Imidazol-4-yl)glycerol 3-phosphate => 3-(Imidazol-4-yl)-2-oxopropyl phosphate. D-erythro-1-(Imidazol-4-yl)glycerol 3-phosphate <=> 3-(Imidazol-4-yl)-2-oxopropyl phosphate + H2O (R03457, EC 4.2.1.19). Catalysed by imidazoleglycerol-phosphate dehydratase: TES1_0518.
7) 3-(Imidazol-4-yl)-2-oxopropyl phosphate => L-Histidinol phosphate. L-Histidinol phosphate + 2-Oxoglutarate <=> 3-(Imidazol-4-yl)-2-oxopropyl phosphate + L-Glutamate (R03243, EC 2.6.1.9). Catalysed by histidinol-phosphate aminotransferase: TES1_0513, TES1_0928, TES1_0983.
8) L-Histidinol phosphate => L-Histidinol. Reaction R03013. No gene is listed for this step.
9) L-Histidinol => L-Histidinal. L-Histidinol + NAD+ <=> L-Histidinal + NADH + H+ (R03012, EC 1.1.1.23). Catalysed by histidinol dehydrogenase: TES1_0519.
10) L-Histidinal => L-Histidine. L-Histidinal + H2O + NAD+ <=> L-Histidine + NADH + H+ (R01163, EC 1.1.1.23). Catalysed by histidinol dehydrogenase: TES1_0519.

Methionine biosynthesis, aspartate => homoserine => methionine (module M00017, partly present):
1) L-Aspartate => 4-Phospho-L-aspartate. Reaction R00480 (TES1_0251, TES1_0479), as in step 1 of module M00018.
2) 4-Phospho-L-aspartate => L-Aspartate 4-semialdehyde. Reaction R02291 (TES1_0476), as in step 2 of module M00018.
3) L-Aspartate 4-semialdehyde => L-Homoserine. Reaction R01773 (TES1_0184), as in step 3 of module M00018. Alternatively: Reaction R01775 (TES1_0184), as in step 3 of module M00018.
4) L-Homoserine => O-Succinyl-L-homoserine. Reaction R01777. No gene is listed for this step.
5) O-Succinyl-L-homoserine => L-Cystathionine. O-Succinyl-L-homoserine + L-Cysteine <=> L-Cystathionine + Succinate (R03260, EC 2.5.1.48). Catalysed by cystathionine gamma-synthase: TES1_0246.
6) From the product of step 3: L-Homoserine => O-Phospho-L-homoserine. Reaction R01771 (TES1_0478), as in step 4 of module M00018.
7) O-Phospho-L-homoserine => L-Cystathionine. Reaction R13363. No gene is listed for this step.
8) L-Cystathionine => L-Homocysteine. Reaction R01286. No gene is listed for this step.
9) L-Homocysteine => L-Methionine. 5-Methyltetrahydropteroyltri-L-glutamate + L-Homocysteine <=> Tetrahydropteroyltri-L-glutamate + L-Methionine (R04405, EC 2.1.1.14). Catalysed by 5-methyltetrahydropteroyltriglutamate--homocysteine methyltransferase: TES1_0250.

Shikimate pathway, phosphoenolpyruvate + erythrose-4P => chorismate (module M00022, partly present):
1) Phosphoenolpyruvate + D-Erythrose 4-phosphate => 2-Dehydro-3-deoxy-D-arabino-heptonate 7-phosphate. Reaction R01826. No gene is listed for this step.
2) 2-Dehydro-3-deoxy-D-arabino-heptonate 7-phosphate => 3-Dehydroquinate. 2-Dehydro-3-deoxy-D-arabino-heptonate 7-phosphate <=> 3-Dehydroquinate + Orthophosphate (R03083, EC 4.2.3.4). Catalysed by 3-dehydroquinate synthase: TES1_0484.
3) 3-Dehydroquinate => 3-Dehydroshikimate. 3-Dehydroquinate <=> 3-Dehydroshikimate + H2O (R03084, EC 4.2.1.10). Catalysed by 3-dehydroquinate dehydratase I: TES1_0485.
4) 3-Dehydroshikimate => Shikimate. Shikimate + NADP+ <=> 3-Dehydroshikimate + NADPH + H+ (R02413, EC 1.1.1.25). Catalysed by shikimate dehydrogenase: TES1_0486.
5) Shikimate => Shikimate 3-phosphate. ATP + Shikimate <=> ADP + Shikimate 3-phosphate (R02412, EC 2.7.1.71). Catalysed by shikimate kinase: TES1_0487.
6) Shikimate 3-phosphate => 5-O-(1-Carboxyvinyl)-3-phosphoshikimate. Phosphoenolpyruvate + Shikimate 3-phosphate <=> Orthophosphate + 5-O-(1-Carboxyvinyl)-3-phosphoshikimate (R03460, EC 2.5.1.19). Catalysed by 3-phosphoshikimate 1-carboxyvinyltransferase: TES1_0488.
7) 5-O-(1-Carboxyvinyl)-3-phosphoshikimate => Chorismate. 5-O-(1-Carboxyvinyl)-3-phosphoshikimate <=> Chorismate + Orthophosphate (R01714, EC 4.2.3.5). Catalysed by chorismate synthase: TES1_0489.

Lysine biosynthesis, mediated by LysW, 2-aminoadipate => lysine (module M00031, partly present):
1) L-2-Aminoadipate => LysW-gamma-L-alpha-aminoadipate. Reaction R09775. No gene is listed for this step.
2) LysW-gamma-L-alpha-aminoadipate => LysW-gamma-L-alpha-aminoadipyl 6-phosphate. LysW-gamma-L-alpha-aminoadipate + ATP <=> LysW-gamma-L-alpha-aminoadipyl 6-phosphate + ADP (R09776, EC 2.7.2.17). Catalysed by [amino group carrier protein]-L-2-aminoadipate/L-glutamate 6-kinase: TES1_0509.
3) LysW-gamma-L-alpha-aminoadipyl 6-phosphate => LysW-gamma-L-alpha-aminoadipate 6-semialdehyde. LysW-gamma-L-alpha-aminoadipyl 6-phosphate + NADPH + H+ <=> LysW-gamma-L-alpha-aminoadipate 6-semialdehyde + NADP+ + Orthophosphate (R09777, EC 1.2.1.103). Catalysed by [amino group carrier protein]-6-phospho-L-2-aminoadipate/5-phospho-L-glutamate reductase: TES1_0508.
4) LysW-gamma-L-alpha-aminoadipate 6-semialdehyde => LysW-gamma-L-lysine. LysW-gamma-L-alpha-aminoadipate 6-semialdehyde + L-Glutamate <=> LysW-gamma-L-lysine + 2-Oxoglutarate (R09778, EC 2.6.1.118). Catalysed by [amino-group carrier protein]-gamma-(L-lysyl/L-ornithyl)-L-glutamate aminotransferase: TES1_0510.
5) LysW-gamma-L-lysine => L-Lysine. LysW-gamma-L-lysine + H2O <=> L-Lysine + alpha-Aminoadipate carrier protein LysW (R09779, EC 3.5.1.130). Catalysed by [amino group carrier protein]-lysine/ornithine hydrolase: TES1_0511.

Ornithine biosynthesis, mediated by LysW, glutamate => ornithine (module M00763, partly present):
1) L-Glutamate => LysW-L-glutamate. Reaction R10929. No gene is listed for this step.
2) LysW-L-glutamate => LysW-L-glutamyl 5-phosphate. LysW-L-glutamate + ATP <=> LysW-L-glutamyl 5-phosphate + ADP (R10930, EC 2.7.2.19). Catalysed by [amino group carrier protein]-L-2-aminoadipate/L-glutamate 6-kinase: TES1_0509.
3) LysW-L-glutamyl 5-phosphate => LysW-L-glutamate 5-semialdehyde. LysW-L-glutamyl 5-phosphate + NADPH + H+ <=> LysW-L-glutamate 5-semialdehyde + NADP+ + Orthophosphate (R10931, EC 1.2.1.106). Catalysed by [amino group carrier protein]-6-phospho-L-2-aminoadipate/5-phospho-L-glutamate reductase: TES1_0508.
4) LysW-L-glutamate 5-semialdehyde => LysW-L-ornithine. LysW-L-glutamate 5-semialdehyde + L-Glutamate <=> LysW-L-ornithine + 2-Oxoglutarate (R10932, EC 2.6.1.-). Catalysed by [amino-group carrier protein]-gamma-(L-lysyl/L-ornithyl)-L-glutamate aminotransferase: TES1_0510.
5) LysW-L-ornithine => L-Ornithine. LysW-L-ornithine + H2O <=> L-Ornithine + alpha-Aminoadipate carrier protein LysW (R10933, EC 3.5.1.132). Catalysed by [amino group carrier protein]-lysine/ornithine hydrolase: TES1_0511.

Tyrosine biosynthesis, chorismate => HPP => tyrosine (module M00025, partly present):
1) Chorismate <=> Prephenate (R01715, EC 5.4.99.5). Catalysed by chorismate mutase: TES1_0490.
2) Prephenate => 3-(4-Hydroxyphenyl)pyruvate. Prephenate + NAD+ <=> 3-(4-Hydroxyphenyl)pyruvate + CO2 + NADH + H+ (R01728, EC 1.3.1.12). Catalysed by prephenate dehydrogenase: TES1_0492.
3) 3-(4-Hydroxyphenyl)pyruvate => L-Tyrosine. L-Tyrosine + 2-Oxoglutarate <=> 3-(4-Hydroxyphenyl)pyruvate + L-Glutamate (R00734, EC 2.6.1.1, 2.6.1.9). Catalysed by aspartate aminotransferase: TES1_0491, TES1_1311; histidinol-phosphate aminotransferase: TES1_0513, TES1_0928, TES1_0983.

Pentose phosphate pathway, non-oxidative phase, fructose-6P => ribose-5P (module M00007, partly present):
1) D-Fructose 6-phosphate + D-Glyceraldehyde 3-phosphate <=> D-Erythrose 4-phosphate + D-Xylulose 5-phosphate (R01067, EC 2.2.1.1). Catalysed by transketolase: TES1_0481, TES1_0482.
2) D-Erythrose 4-phosphate + D-Fructose 6-phosphate <=> Sedoheptulose 7-phosphate + D-Glyceraldehyde 3-phosphate. Reaction R08575. No gene is listed for this step.
3) Sedoheptulose 7-phosphate + D-Glyceraldehyde 3-phosphate <=> D-Ribose 5-phosphate + D-Xylulose 5-phosphate (R01641, EC 2.2.1.1). Catalysed by transketolase: TES1_0481, TES1_0482.
4) D-Xylulose 5-phosphate <=> D-Ribulose 5-phosphate. Reaction R01529. No gene is listed for this step.
5) D-Ribulose 5-phosphate <=> D-Ribose 5-phosphate. Reaction R01056 (TES1_0054), as in step 3 of module M00580.

Further reactions:
  L-Aspartate 4-semialdehyde => (2S,4S)-4-Hydroxy-2,3,4,5-tetrahydrodipicolinate. L-Aspartate 4-semialdehyde + Pyruvate <=> (2S,4S)-4-Hydroxy-2,3,4,5-tetrahydrodipicolinate + H2O (R10147, EC 4.3.3.7). Catalysed by 4-hydroxy-tetrahydrodipicolinate synthase: TES1_0622, TES1_0889.
  N-Succinyl-LL-2,6-diaminoheptanedioate => LL-2,6-Diaminoheptanedioate. N-Succinyl-LL-2,6-diaminoheptanedioate + H2O <=> Succinate + LL-2,6-Diaminoheptanedioate (R02734, EC 3.5.1.18). Catalysed by succinyl-diaminopimelate desuccinylase: TES1_0999, TES1_1569, TES1_1613, TES1_1667.
  N-Acetyl-L-citrulline => L-Citrulline. N-Acetyl-L-citrulline + H2O <=> Acetate + L-Citrulline (R09107, EC 3.5.1.16). Catalysed by acetylornithine deacetylase: TES1_0634.
  L-Methionine => S-Adenosyl-L-methionine. Orthophosphate + Diphosphate + S-Adenosyl-L-methionine <=> ATP + L-Methionine + H2O (R00177, EC 2.5.1.6). Catalysed by S-adenosylmethionine synthetase: TES1_0956.
  Indoleglycerol phosphate => L-Tryptophan. L-Serine + Indoleglycerol phosphate <=> L-Tryptophan + D-Glyceraldehyde 3-phosphate + H2O (R02722, EC 4.2.1.20). Catalysed by tryptophan synthase beta chain: TES1_0252.
  N-Acetylornithine => L-Ornithine. N-Acetylornithine + H2O <=> Acetate + L-Ornithine (R00669, EC 3.5.1.16). Catalysed by acetylornithine deacetylase: TES1_0634.
  Homoisocitrate => 2-Oxoadipate. Homoisocitrate + NAD+ <=> 2-Oxoadipate + CO2 + NADH + H+ (R01934, EC 1.1.1.286). Catalysed by isocitrate--homoisocitrate dehydrogenase: TES1_0505.
  D-Fructose 1,6-bisphosphate <=> D-Glyceraldehyde 3-phosphate. D-Fructose 1,6-bisphosphate <=> Glycerone phosphate + D-Glyceraldehyde 3-phosphate (R01068, EC 4.1.2.13). Catalysed by fructose 1,6-bisphosphate aldolase/phosphatase: TES1_1818; fructose-bisphosphate aldolase, class I: TES1_0365.
  (S)-1-Pyrroline-5-carboxylate => L-Proline. L-Proline + NADP+ <=> (S)-1-Pyrroline-5-carboxylate + NADPH + H+ (R01251, EC 1.5.1.2). Catalysed by pyrroline-5-carboxylate reductase: TES1_0475.
  (R)-2-Methylmalate => 2-Methylmaleate. (R)-2-Methylmalate <=> 2-Methylmaleate + H2O (R03896, EC 4.2.1.35). Catalysed by 3-isopropylmalate/(R)-2-methylmalate dehydratase large subunit: TES1_0503; 3-isopropylmalate/(R)-2-methylmalate dehydratase small subunit: TES1_0504.
  2-Methylmaleate => D-erythro-3-Methylmalate. 2-Methylmaleate + H2O <=> D-erythro-3-Methylmalate (R03898, EC 4.2.1.35). Catalysed by 3-isopropylmalate/(R)-2-methylmalate dehydratase large subunit: TES1_0503; 3-isopropylmalate/(R)-2-methylmalate dehydratase small subunit: TES1_0504.
  Phenylpyruvate => L-Phenylalanine. L-Phenylalanine + 2-Oxoglutarate <=> Phenylpyruvate + L-Glutamate (R00694, EC 2.6.1.1, 2.6.1.9). Catalysed by aspartate aminotransferase: TES1_0491, TES1_1311; histidinol-phosphate aminotransferase: TES1_0513, TES1_0928, TES1_0983.
  Isocitrate => 2-Oxoglutarate. Isocitrate + NAD+ <=> 2-Oxoglutarate + CO2 + NADH + H+ (R00709, EC 1.1.1.286). Catalysed by isocitrate--homoisocitrate dehydrogenase: TES1_0505.
  D-Ribose 5-phosphate => 5-Phospho-alpha-D-ribose 1-diphosphate. ATP + D-Ribose 5-phosphate <=> AMP + 5-Phospho-alpha-D-ribose 1-diphosphate (R01049, EC 2.7.6.1). Catalysed by ribose-phosphate pyrophosphokinase: TES1_1015.
  Pyruvate => Oxaloacetate. ATP + Pyruvate + HCO3- <=> ADP + Orthophosphate + Oxaloacetate (R00344, EC 6.4.1.1). Catalysed by pyruvate carboxylase subunit B: TES1_0364.
  alpha-Isopropylmalate => (2R,3S)-3-Isopropylmalate. (2R,3S)-3-Isopropylmalate <=> alpha-Isopropylmalate (R10170, EC 4.2.1.33). Catalysed by 3-isopropylmalate/(R)-2-methylmalate dehydratase large subunit: TES1_0503; 3-isopropylmalate/(R)-2-methylmalate dehydratase small subunit: TES1_0504.
  L-Aspartate <=> Oxaloacetate. L-Aspartate + 2-Oxoglutarate <=> Oxaloacetate + L-Glutamate (R00355, EC 2.6.1.1). Catalysed by aspartate aminotransferase: TES1_0491, TES1_1311.
  L-Aspartate => L-Asparagine. ATP + L-Aspartate + L-Glutamine + H2O <=> AMP + Diphosphate + L-Asparagine + L-Glutamate (R00578, EC 6.3.5.4). Catalysed by asparagine synthase (glutamine-hydrolysing): TES1_1129.
  L-Glutamate => L-Glutamine. ATP + L-Glutamate + Ammonia <=> ADP + Orthophosphate + L-Glutamine (R00253, EC 6.3.1.2). Catalysed by glutamine synthetase: TES1_1682.
  L-Glutamine => L-Glutamate. 2 L-Glutamate + NADP+ <=> L-Glutamine + 2-Oxoglutarate + NADPH + H+ (R00114, EC 1.4.1.13). Catalysed by glutamate synthase (NADPH) small chain: TES1_0951, TES1_0985, TES1_1520.
  Glycine <=> L-Serine. 5,10-Methylenetetrahydrofolate + Glycine + H2O <=> Tetrahydrofolate + L-Serine (R00945, EC 2.1.2.1). Catalysed by glycine hydroxymethyltransferase: TES1_0408.
  2-Oxoglutarate <=> L-Glutamate. L-Alanine + 2-Oxoglutarate <=> Pyruvate + L-Glutamate (R00258, EC 2.6.1.2). Catalysed by alanine-synthesizing transaminase: TES1_0354.
  D-Fructose 6-phosphate <=> D-Fructose 1,6-bisphosphate. ADP + D-Fructose 6-phosphate <=> AMP + D-Fructose 1,6-bisphosphate (R05805, EC 2.7.1.146). Catalysed by ADP-dependent phosphofructokinase/glucokinase: TES1_0130, TES1_1218.
  (S)-1-Pyrroline-5-carboxylate => L-Proline. L-Proline + NAD+ <=> (S)-1-Pyrroline-5-carboxylate + NADH + H+ (R01248, EC 1.5.1.2). Catalysed by pyrroline-5-carboxylate reductase: TES1_0475.
  L-Histidinol => L-Histidine. L-Histidinol + 2 NAD+ + H2O <=> L-Histidine + 2 NADH + 2 H+ (R01158, EC 1.1.1.23). Catalysed by histidinol dehydrogenase: TES1_0519.

Modules complete in this genome:
  Serine biosynthesis, glycerate-3P => serine (M00020)
  Cysteine biosynthesis, homocysteine + serine => cysteine (M00338)
  Glycolysis, core module involving three-carbon compounds (M00002)
  PRPP biosynthesis, ribose-5P => PRPP (M00005)
  Threonine biosynthesis, aspartate => homoserine => threonine (M00018)
  Pentose phosphate pathway, archaea, fructose-6P => ribose-5P (M00580)
  Arginine biosynthesis, ornithine => arginine (M00844)
